One subsystem of 763034.3 (emmamglass/ProbioticsAndWomensHealth), a genome-scale metabolic model of Bacteroides fluxus YIT 12057: 3 reactions and 2 genes.
The model file names no subsystems; reactions are grouped by the subsystem or pathway that their identifiers have in BiGG, VMH, KEGG or MetaCyc, so a group may be only a fragment of its pathway.
Gene identifiers with a prefix, such as pot:E2E27_02145, appear to be sequence matches in KEGG and can belong to other species.

1. limonene-1,2-epoxide hydrolase, EC 3.3.2.8
   (1R,2R,4S)-1-methyl-4-(prop-1-en-2-yl)cyclohexane-1,2-diol => (4S)-Limonene-1,2-epoxide + H2O  (cytosol)
   Genes: pot:E2E27_02145

2. limonene-1,2-epoxide hydrolase, EC 3.3.2.8
   Limonene-1,2-diol => Limonene oxide + H2O  (cytosol)
   Genes: pot:E2E27_02145

3. Perillyl-alcohol:NAD+ oxidoreductase, EC 1.1.1.144
   Perillyl alcohol + NAD <=> Perillaldehyde + NADH + H+  (cytosol)
   Genes: ag:AAC25032

Subsystem: Limonene and pinene degradation